# Cardiolipin Biosynthesis CL(10:0/a-17:0/i-18:0/24:0) (SMP0180033)

Organism: Homo sapiens
Category: Metabolic

## Description
Cardiolipin (CL) is an important component of the inner mitochondrial membrane where it constitutes about 20% of the total lipid composition. It is essential for the optimal function of numerous enzymes that are involved in mitochondrial energy metabolism (Wikipedia). Cardiolipin biosynthesis occurs mainly in the mitochondria, but there also exists an alternative synthesis route for CDP-diacylglycerol that takes place in the endoplasmic reticulum. This second route may supplement this pathway. All membrane-localized enzymes are coloured dark green in the image. First, dihydroxyacetone phosphate (or glycerone phosphate) from glycolysis is used by the cytosolic enzyme glycerol-3-phosphate dehydrogenase [NAD(+)] to synthesize sn-glycerol 3-phosphate. Second, the mitochondrial outer membrane enzyme glycerol-3-phosphate acyltransferase esterifies an acyl-group to the sn-1 position of sn-glycerol 3-phosphate to form 1-acyl-sn-glycerol 3-phosphate (lysophosphatidic acid or LPA). Third, the enzyme 1-acyl-sn-glycerol-3-phosphate acyltransferase converts LPA into phosphatidic acid (PA or 1,2-diacyl-sn-glycerol 3-phosphate) by esterifying an acyl-group to the sn-2 position of the glycerol backbone. PA is then transferred to the inner mitochondrial membrane to continue cardiolipin synthesis. Fourth, magnesium-dependent phosphatidate cytidylyltransferase catalyzes the conversion of PA into CDP-diacylglycerol. Fifth, CDP-diacylglycerol--glycerol-3-phosphate 3-phosphatidyltransferase synthesizes phosphatidylglycerophosphate (PGP). Sixth, phosphatidylglycerophosphatase and protein-tyrosine phosphatase dephosphorylates PGP to form phosphatidylglycerol (PG). Last, cardiolipin synthase catalyzes the synthesis of cardiolipin by transferring a phosphatidyl group from a second CDP-diacylglycerol to PG. It requires a divalent metal cation cofactor.

## References
PMID 16678169, PMID 21173190, PMID 22409430, PMID 16460752, PMID 24549054, PMID 7772607, PMID 14702039, PMID 17974005